trehalose degradation I (low osmolarity) in an organism or community that the file does not name
Subsystem of GCA_023347275.1 (dienerlab/2026_strain_course), a genome-scale metabolic model of an organism or community that the file does not name. It holds 37 reactions and 1 gene.

1. ATP:D-glucose 6-phosphotransferase (rxn00216_c0), EC 2.7.1.1, 2.7.1.2
   D-Glucose + ATP => H+ + ADP + D-glucose-6-phosphate  (cytosol)
   Genes: CP094468_1_247
   KEGG R00299; MetaNetX MNXR100612

2. ITP:D-glucose 6-phosphotransferase (rxn00518_c0), EC 2.7.1.1, 2.7.1.2
   D-Glucose + ITP => H+ + D-glucose-6-phosphate + IDP  (cytosol)
   Genes: CP094468_1_247
   KEGG R00725; MetaNetX MNXR105324

3. ATP:D-fructose 6-phosphotransferase (rxn00547_c0), EC 2.7.1.1, 2.7.1.2
   ATP + D-Fructose => H+ + ADP + D-fructose-6-phosphate  (cytosol)
   Genes: CP094468_1_247
   KEGG R00760; MetaNetX MNXR106668

4. ITP:D-fructose 6-phosphotransferase (rxn00635_c0), EC 2.7.1.1, 2.7.1.2
   ITP + D-Fructose => H+ + IDP + D-fructose-6-phosphate  (cytosol)
   Genes: CP094468_1_247
   KEGG R00876; MetaNetX MNXR106729

5. dATP:D-glucose 6-phosphotransferase (rxn00841_c0), EC 2.7.1.1, 2.7.1.2
   D-Glucose + dATP => H+ + D-glucose-6-phosphate + dADP  (cytosol)
   Genes: CP094468_1_247
   KEGG R01139; MetaNetX MNXR105325

6. dATP:D-fructose 6-phosphotransferase (rxn00842_c0), EC 2.7.1.1, 2.7.1.2
   D-Fructose + dATP => H+ + D-fructose-6-phosphate + dADP  (cytosol)
   Genes: CP094468_1_247
   KEGG R01140; MetaNetX MNXR106836

7. ATP:D-mannose 6-phosphotransferase (rxn00975_c0), EC 2.7.1.1, 2.7.1.2
   ATP + D-Mannose => H+ + ADP + D-mannose-6-phosphate  (cytosol)
   Genes: CP094468_1_247
   KEGG R01326; MetaNetX MNXR95795

8. ITP:D-mannose 6-phosphotransferase (rxn00976_c0), EC 2.7.1.1, 2.7.1.2
   ITP + D-Mannose => H+ + IDP + D-mannose-6-phosphate  (cytosol)
   Genes: CP094468_1_247
   KEGG R01327; MetaNetX MNXR105328

9. dATP:D-mannose 6-phosphotransferase (rxn00978_c0), EC 2.7.1.1, 2.7.1.2
   dATP + D-Mannose => H+ + dADP + D-mannose-6-phosphate  (cytosol)
   Genes: CP094468_1_247
   KEGG R01330; MetaNetX MNXR105329

10. ATP:beta-D-glucose 6-phosphotransferase (rxn01169_c0), EC 2.7.1.1, 2.7.1.2
   beta-D-Glucose + ATP => H+ + ADP + beta-D-Glucose 6-phosphate  (cytosol)
   Genes: CP094468_1_247
   KEGG R01600; MetaNetX MNXR107081

11. ATP:D-glucosamine 6-phosphotransferase (rxn01439_c0), EC 2.7.1.1, 2.7.1.2
   ATP + GLUM => H+ + ADP + D-Glucosamine phosphate  (cytosol)
   Genes: CP094468_1_247
   KEGG R01961; MetaNetX MNXR100613

12. ITP:D-glucosamine 6-phosphotransferase (rxn01442_c0), EC 2.7.1.1, 2.7.1.2
   ITP + GLUM => H+ + IDP + D-Glucosamine phosphate  (cytosol)
   Genes: CP094468_1_247
   KEGG R01964; MetaNetX MNXR105330

13. dATP:D-glucosamine 6-phosphotransferase (rxn01443_c0), EC 2.7.1.1, 2.7.1.2
   dATP + GLUM => H+ + D-Glucosamine phosphate + dADP  (cytosol)
   Genes: CP094468_1_247
   KEGG R01965; MetaNetX MNXR105331

14. ATP:D-hexose 6-phosphotransferase (rxn02042_c0), EC 2.7.1.1, 2.7.1.2
   ATP + D-Hexose => ADP + D-Hexose 6-phosphate  (cytosol)
   Genes: CP094468_1_247
   KEGG R02848; MetaNetX MNXR107773

15. ITP:D-hexose 6-phosphotransferase (rxn02043_c0), EC 2.7.1.1, 2.7.1.2
   ITP + D-Hexose => IDP + D-Hexose 6-phosphate  (cytosol)
   Genes: CP094468_1_247
   KEGG R02849; MetaNetX MNXR107774

16. dATP:D-hexose 6-phosphotransferase (rxn02044_c0), EC 2.7.1.1, 2.7.1.2
   dATP + D-Hexose => dADP + D-Hexose 6-phosphate  (cytosol)
   Genes: CP094468_1_247
   KEGG R02850; MetaNetX MNXR107775

17. ATP:D-hexose 6-phosphotransferase (rxn02057_c0), EC 2.7.1.1, 2.7.1.2
   ATP + Sorbitol => H+ + ADP + Sorbitol 6-phosphate  (cytosol)
   Genes: CP094468_1_247
   KEGG R02865; MetaNetX MNXR107786

18. ITP:D-hexose 6-phosphotransferase (rxn02059_c0), EC 2.7.1.1, 2.7.1.2
   ITP + Sorbitol => H+ + IDP + Sorbitol 6-phosphate  (cytosol)
   Genes: CP094468_1_247
   KEGG R02867; MetaNetX MNXR107788

19. dATP:D-hexose 6-phosphotransferase (rxn02060_c0), EC 2.7.1.1, 2.7.1.2
   dATP + Sorbitol => H+ + dADP + Sorbitol 6-phosphate  (cytosol)
   Genes: CP094468_1_247
   KEGG R02868; MetaNetX MNXR107789

20. ITP:D-glucose 6-phosphotransferase (rxn15058_c0), EC 2.7.1.1, 2.7.1.2
   ITP + ALPHA-D-GLUCOSE => H+ + IDP + 6-O-phosphonato-alpha-D-glucopyranose  (cytosol)
   Genes: CP094468_1_247

21. ITP:D-glucose 6-phosphotransferase (rxn15059_c0), EC 2.7.1.1, 2.7.1.2
   beta-D-Glucose + ITP => H+ + IDP + beta-D-Glucose 6-phosphate  (cytosol)
   Genes: CP094468_1_247

22. ATP:D-fructose 6-phosphotransferase (rxn15081_c0), EC 2.7.1.1, 2.7.1.2
   ATP + D-Fructose => H+ + ADP + 6-O-phosphonato-beta-D-fructofuranose  (cytosol)
   Genes: CP094468_1_247

23. ITP:D-fructose 6-phosphotransferase (rxn15084_c0), EC 2.7.1.1, 2.7.1.2
   ITP + D-Fructose => H+ + IDP + 6-O-phosphonato-beta-D-fructofuranose  (cytosol)
   Genes: CP094468_1_247

24. dATP:D-glucose 6-phosphotransferase (rxn15148_c0), EC 2.7.1.1, 2.7.1.2
   dATP + ALPHA-D-GLUCOSE => H+ + dADP + 6-O-phosphonato-alpha-D-glucopyranose  (cytosol)
   Genes: CP094468_1_247

25. dATP:D-glucose 6-phosphotransferase (rxn15149_c0), EC 2.7.1.1, 2.7.1.2
   beta-D-Glucose + dATP => H+ + dADP + beta-D-Glucose 6-phosphate  (cytosol)
   Genes: CP094468_1_247

26. dATP:D-fructose 6-phosphotransferase (rxn15150_c0), EC 2.7.1.1, 2.7.1.2
   D-Fructose + dATP => H+ + dADP + 6-O-phosphonato-beta-D-fructofuranose  (cytosol)
   Genes: CP094468_1_247

27. ATP:D-mannose 6-phosphotransferase (rxn15173_c0), EC 2.7.1.1, 2.7.1.2
   ATP + ALPHA-D-MANNOSE => H+ + ADP + D-mannose-6-phosphate  (cytosol)
   Genes: CP094468_1_247

28. ATP:D-mannose 6-phosphotransferase (rxn15174_c0), EC 2.7.1.1, 2.7.1.2
   ATP + beta-D-Mannose => H+ + ADP + D-mannose-6-phosphate  (cytosol)
   Genes: CP094468_1_247

29. ITP:D-mannose 6-phosphotransferase (rxn15175_c0), EC 2.7.1.1, 2.7.1.2
   ITP + ALPHA-D-MANNOSE => H+ + IDP + D-mannose-6-phosphate  (cytosol)
   Genes: CP094468_1_247

30. ITP:D-mannose 6-phosphotransferase (rxn15176_c0), EC 2.7.1.1, 2.7.1.2
   ITP + beta-D-Mannose => H+ + IDP + D-mannose-6-phosphate  (cytosol)
   Genes: CP094468_1_247

31. dATP:D-mannose 6-phosphotransferase (rxn15180_c0), EC 2.7.1.1, 2.7.1.2
   dATP + ALPHA-D-MANNOSE => H+ + dADP + D-mannose-6-phosphate  (cytosol)
   Genes: CP094468_1_247

32. dATP:D-mannose 6-phosphotransferase (rxn15181_c0), EC 2.7.1.1, 2.7.1.2
   dATP + beta-D-Mannose => H+ + dADP + D-mannose-6-phosphate  (cytosol)
   Genes: CP094468_1_247

33. ATP:alpha-D-glucose 6-phosphotransferase (rxn15249_c0), EC 2.7.1.1, 2.7.1.2
   ATP + ALPHA-D-GLUCOSE => H+ + ADP + 6-O-phosphonato-alpha-D-glucopyranose  (cytosol)
   Genes: CP094468_1_247

34. ATP:D-glucosamine 6-phosphotransferase (rxn15284_c0), EC 2.7.1.1, 2.7.1.2
   ATP + beta-D-Glucosamine => H+ + ADP + D-Glucosamine phosphate  (cytosol)
   Genes: CP094468_1_247

35. ITP:D-glucosamine 6-phosphotransferase (rxn15287_c0), EC 2.7.1.1, 2.7.1.2
   ITP + beta-D-Glucosamine => H+ + IDP + D-Glucosamine phosphate  (cytosol)
   Genes: CP094468_1_247

36. dATP:D-glucosamine 6-phosphotransferase (rxn15288_c0), EC 2.7.1.1, 2.7.1.2
   dATP + beta-D-Glucosamine => H+ + D-Glucosamine phosphate + dADP  (cytosol)
   Genes: CP094468_1_247

37. ATP:D-fructose 6-phosphotransferase (rxn15435_c0), EC 2.7.1.1, 2.7.1.2
   ATP + FRUCTOSE => H+ + ADP + 6-O-phosphonato-beta-D-fructofuranose  (cytosol)
   Genes: CP094468_1_247